Terpenoid backbone biosynthesis in Bacillus cereus str Schrouff
Subsystem of AGORA2 Bacillus cereus str Schrouff, a genome-scale metabolic model of Bacillus cereus str Schrouff, version 2.01. It holds 18 reactions and 21 genes.

- Glyceraldehyde 3-phosphate + H+ + Pyruvate => CO2 + 1-deoxy-D-xylulose 5-phosphate in the cytosol. 1-deoxy-D-xylulose 5-phosphate synthase (EC 4.1.3.37), encoded by 718221.3.701.peg.
- 1-deoxy-D-xylulose 5-phosphate + H+ + NADPH <=> 2-C-methyl-D-erythritol 4-phosphate + NADP+ in the cytosol. 1-deoxy-D-xylulose reductoisomerase, reversible (EC 1.1.1.267), encoded by (IAW_RS08120 or IAW_RS05345) or (WP_000241772.1 or WP_000790358.1).
- 2-C-methyl-D-erythritol 4-phosphate + CTP + H+ => 4-(cytidine 5-diphospho)-2-C-methyl-D-erythritol + Diphosphate in the cytosol. 2-C-methyl-D-erythritol 4-phosphate cytidylyltransferase (EC 2.7.7.60), encoded by WP_000288312.1 or IAW_RS21120.
- 4-(cytidine 5-diphospho)-2-C-methyl-D-erythritol + ATP => 2-phospho-4-(cytidine 5-diphospho)-2-C-methyl-D-erythritol + ADP + H+ in the cytosol. 4-(cytidine 5-diphospho)-2-C-methyl-D-erythritol kinase (EC 2.7.1.148), encoded by IAW_RS24520.
- 2-phospho-4-(cytidine 5-diphospho)-2-C-methyl-D-erythritol => 2-C-methyl-D-erythritol 2,4-cyclodiphosphate + CMP in the cytosol. 2-C-methyl-D-erythritol 2,4-cyclodiphosphate synthase (EC 4.6.1.12), encoded by WP_000488386.1 or IAW_RS21115.
- 2-C-methyl-D-erythritol 2,4-cyclodiphosphate + NADH => 1-hydroxy-2-methyl-2-(E)-butenyl 4-diphosphate + H2O + NAD+ in the cytosol. 2C-methyl-D-erythritol 2,4 cyclodiphosphate dehydratase (EC 1.17.7.1), encoded by IAW_RS03050.
- 1-hydroxy-2-methyl-2-(E)-butenyl 4-diphosphate + H+ + NADH => Dimethylallyl diphosphate + H2O + NAD+ in the cytosol. 1-hydroxy-2-methyl-2-(E)-butenyl 4-diphosphate reductase (dmpp) (EC 1.17.1.2), encoded by IAW_RS03005 or WP_000706658.1.
- 1-hydroxy-2-methyl-2-(E)-butenyl 4-diphosphate + H+ + NADPH <=> Dimethylallyl diphosphate + H2O + NADP+ in the cytosol. 4-hydroxy-3-methylbut-2-enyl diphosphate reductase (NADP), reversible (EC 1.17.1.2), encoded by IAW_RS03005 or WP_000706658.1.
- Dimethylallyl diphosphate + Leachianone G <=> Diphosphate + Sophoraflavanone G in the cytosol. dimethylallyl-diphosphate:leachianone-G 2-dimethylallyltransferase, encoded by IAW_RS06245.
- Dimethylallyl diphosphate + Naringenin <=> Flavaprenin + Diphosphate in the cytosol. dimethylallyl-diphosphate:naringenin 8-dimethylallyltransferase, encoded by IAW_RS08880 or IAW_RS00195 or WP_016077495.1.
- 1-hydroxy-2-methyl-2-(E)-butenyl 4-diphosphate + H+ + NADH => H2O + Isopentenyl diphosphate + NAD+ in the cytosol. 1-hydroxy-2-methyl-2-(E)-butenyl 4-diphosphate reductase (ipdp) (EC 1.17.1.2), encoded by IAW_RS03005 or WP_000706658.1.
- 2-trans,6-trans,10-trans-geranylgeranyl diphosphate(3-) + Isopentenyl diphosphate => all-trans-Pentaprenyl diphosphate + Diphosphate in the cytosol. geranylgeranyltranstransferase (EC 2.5.1.81), encoded by (WP_000776078.1 or IAW_RS16825) or IAW_RS16835.
- Isopentenyl diphosphate + all-trans-Pentaprenyl diphosphate => all-trans-Hexaprenyl diphosphate + Diphosphate in the cytosol. trans-pentaprenyltranstransferase (EC 2.5.1.90), encoded by (WP_000776078.1 or IAW_RS16825) or IAW_RS16835.
- all-trans-Hexaprenyl diphosphate + Isopentenyl diphosphate => all-trans-Heptaprenyl diphosphate + Diphosphate in the cytosol. trans-hexaprenyltranstransferase (EC 2.5.1.30), encoded by (IAW_RS16825 or WP_000776078.1) and IAW_RS16835.
- all-trans-Heptaprenyl diphosphate + Isopentenyl diphosphate => all-trans-Octaprenyl diphosphate + Diphosphate in the cytosol. all-trans-Heptaprenyltransferase (EC 2.5.1.90), no gene assigned.
- Farnesyl diphosphate + 4 Isopentenyl diphosphate => all-trans-Heptaprenyl diphosphate + 4 Diphosphate in the cytosol. prenyl transferase (EC 2.5.1.30), no gene assigned.
- 1-hydroxy-2-methyl-2-(E)-butenyl 4-diphosphate + H+ + NADPH => H2O + Isopentenyl diphosphate + NADP+ in the cytosol. isopentenyl-diphosphateNAD(P)+ oxidoreductase (EC 1.17.1.2), encoded by IAW_RS03005 or WP_000706658.1.
- H2O + O2 + Prenyl-L-cysteine => L-cysteine + Hydrogen peroxide + Prenal in the cytosol. S-prenyl-L-cysteine:oxygen oxidoreductase, encoded by WP_001291894.1.